AGORA2 Mycobacterium abscessus 6G 0125 R: Unassigned
Organism: Mycobacterium abscessus 6G 0125 R
5 reactions and 3 genes.
Reactions are grouped by the subsystem they have in other AGORA2 strains.

1. Propanoate:CoA ligase (AMP-forming) irreversible
   ATP + H+ + Propionate => Propinol adenylate + Diphosphate  (cytoplasm)
   Genes: HJ83_RS02965

2. Propinol Adenylate:Coa Ligase (AMP-Forming) Ec:6.2.1.17 Ec:6.2.1.1
   Propinol adenylate + CoA <=> AMP + H+ + Propanoyl-CoA  (cytoplasm)
   Genes: HJ83_RS02965

3. ATP:(R)-Glycerate 3-Phosphotransferase Ec:2.7.1.31
   ATP + D-glycerate => 3-Phospho-D-glycerate + ADP + H+  (cytoplasm)
   Genes: HJ83_RS19750

4. Isocitrate:NADP+ Oxidoreductase (Decarboxylating) Ec:1.1.1.42
   Isocitrate + NADP+ <=> oxalatosuccinate(3-) + H+ + NADPH  (cytoplasm)
   Genes: HJ83_RS11245

5. Oxalosuccinate:NADP+ Oxidoreductase (Decarboxylating) Ec:1.1.1.42
   oxalatosuccinate(3-) + H+ => 2-Oxoglutarate + CO2  (cytoplasm)
   Genes: HJ83_RS11245